Pathway: Metabolic pathways - Pseudomonas sp. JY-Q (part 6 of 9)
KEGG pathway psjy01100
Organism: Pseudomonas sp. JY-Q (Prokaryotes > Bacteria > other Gammaproteobacteria > Pseudomonas)
Genes are placed on KEGG's reference pathway by orthology. The organism may not use every step.

[Galactose degradation, Leloir pathway, galactose => alpha-D-glucose-1P (module M00632, partly present)]
Step 4: UDP-alpha-D-galactose <=> UDP-glucose. UDP-glucose <=> UDP-alpha-D-galactose (R00291, EC 5.1.3.2). Catalysed by UDP-glucose 4-epimerase: AA098_13600, AA098_24920.

[Glycogen degradation, glycogen => glucose-6P (module M00855, partly present)]
Step 1: Starch <=> D-Glucose 1-phosphate. Starch + Orthophosphate <=> Amylose + D-Glucose 1-phosphate (R02111, EC 2.4.1.1). Catalysed by glycogen phosphorylase: AA098_01760; 4-alpha-glucanotransferase: AA098_18390.
Step 2: D-Glucose 1-phosphate <=> D-Glucose 6-phosphate (R08639, EC 5.4.2.2). Catalysed by phosphoglucomutase: AA098_11850; phosphomannomutase / phosphoglucomutase: AA098_00535.

[Guanine ribonucleotide degradation, GMP => Urate (module M00959, partly present)]
Step 1: GMP <=> Guanosine. GMP + H2O <=> Guanosine + Orthophosphate (R01227, EC 3.1.3.5, 3.1.3.-). Catalysed by 5'-nucleotidase: AA098_05650, AA098_11315; 5'/3'-nucleotidase: AA098_06415; GMP/IMP 5'-nucleotidase: AA098_26335.
Step 2: Guanosine <=> Guanine. Guanosine + Orthophosphate <=> Guanine + alpha-D-Ribose 1-phosphate (R02147, EC 2.4.2.1). Catalysed by purine-nucleoside/S-methyl-5'-thioadenosine phosphorylase / adenosine deaminase: AA098_24260; purine/pyrimidine-nucleoside phosphorylase: AA098_19425.
Step 3: Guanine <=> Xanthine. Reaction R01676. No gene is listed for this step.
Step 4: Xanthine <=> Urate. Reaction R02103 or R02107. No gene is listed for this step.

[GDP-DDmanHep biosynthesis, sedoheptulose-7P => GDP-DDmanHep (module M01028, partly present)]
Step 1: Sedoheptulose 7-phosphate <=> D-glycero-alpha-D-manno-Heptose 7-phosphate (R09769, EC 5.3.1.28). Catalysed by D-sedoheptulose 7-phosphate isomerase: AA098_05190.
Step 2: D-glycero-alpha-D-manno-Heptose 7-phosphate <=> D-glycero-alpha-D-manno-Heptose 1,7-bisphosphate. Reaction R09770. No gene is listed for this step.
Step 3: D-glycero-alpha-D-manno-Heptose 1,7-bisphosphate <=> D-glycero-alpha-D-manno-Heptose 1-phosphate. D-glycero-alpha-D-manno-Heptose 1,7-bisphosphate + H2O <=> D-glycero-alpha-D-manno-Heptose 1-phosphate + Orthophosphate (R09771, EC 3.1.3.83). Catalysed by D-glycero-D-manno-heptose 1,7-bisphosphate phosphatase: AA098_27390.
Step 4: D-glycero-alpha-D-manno-Heptose 1-phosphate <=> GDP-D-glycero-alpha-D-manno-heptose. Reaction R09772. No gene is listed for this step.

[Dimethylsulfoniopropionate (DMSP) degradation, demethylation pathway, DMSP => methanethiol (module M00990, partly present)]
Step 1: S,S-Dimethyl-beta-propiothetin <=> 3-(Methylthio)propanoate. Reaction R10333. No gene is listed for this step.
Step 2: 3-(Methylthio)propanoate <=> 3-(Methylthio)propanoyl-CoA. ATP + 3-(Methylthio)propanoate + CoA <=> AMP + Diphosphate + 3-(Methylthio)propanoyl-CoA (R10820, EC 6.2.1.44). Catalysed by 3-(methylthio)propionyl---CoA ligase: AA098_11995.
Step 3: 3-(Methylthio)propanoyl-CoA <=> 3-(Methylthio)acryloyl-CoA. 3-(Methylthio)propanoyl-CoA + Acceptor <=> 3-(Methylthio)acryloyl-CoA + Reduced acceptor (R11130, EC 1.3.99.41). Catalysed by 3-(methylsulfanyl)propanoyl-CoA dehydrogenase: AA098_11990, AA098_25730, AA098_25740.
Step 4: 3-(Methylthio)acryloyl-CoA <=> Methanethiol + Acetaldehyde. Reaction R10936. No gene is listed for this step.

[Zeaxanthin biosynthesis, lycopene => beta-carotene => zeaxanthin (module M01045, partly present)]
Step 1: Lycopene <=> gamma-Carotene. Reaction R05341. No gene is listed for this step.
Step 2: gamma-Carotene <=> beta-Carotene. Reaction R03824. No gene is listed for this step.
Step 3: beta-Carotene => beta-Cryptoxanthin. beta-Carotene + 2 Reduced ferredoxin + H+ + Oxygen <=> beta-Cryptoxanthin + 2 Oxidized ferredoxin + H2O (R07558, EC 1.14.15.24). Catalysed by beta-carotene 3-hydroxylase: AA098_14060.
Step 4: beta-Cryptoxanthin => Zeaxanthin. beta-Cryptoxanthin + 2 Reduced ferredoxin + H+ + Oxygen <=> Zeaxanthin + 2 Oxidized ferredoxin + H2O (R07559, EC 1.14.15.24). Catalysed by beta-carotene 3-hydroxylase: AA098_14060.

[Further reactions]
3-Oxopropanoate <=> 3-Hydroxypropanoate. 3-Hydroxypropanoate + NADP+ <=> 3-Oxopropanoate + NADPH + H+ (R09289, EC 1.1.1.-). Catalysed by 3-hydroxy acid dehydrogenase / malonic semialdehyde reductase: AA098_24995.
3-Hydroxypropionyl-CoA <=> Propenoyl-CoA. 3-Hydroxypropionyl-CoA <=> Propenoyl-CoA + H2O (R03045, EC 4.2.1.17). Catalysed by enoyl-CoA hydratase: AA098_09565, AA098_14265; 3-hydroxyacyl-CoA dehydrogenase / enoyl-CoA hydratase / 3-hydroxybutyryl-CoA epimerase / enoyl-CoA isomerase: fadB.
(3S)-Citramalyl-CoA <=> Acetyl-CoA + Pyruvate (R00237, EC 4.1.3.25). Catalysed by (S)-citramalyl-CoA lyase: AA098_14870.
3-Oxo-OPC8-CoA <=> OPC6-CoA. OPC6-CoA + Acetyl-CoA <=> CoA + 3-Oxo-OPC8-CoA (R07891, EC 2.3.1.16). Catalysed by acetyl-CoA acyltransferase: fadA.
3-Oxo-OPC6-CoA <=> OPC4-CoA. OPC4-CoA + Acetyl-CoA <=> CoA + 3-Oxo-OPC6-CoA (R07895, EC 2.3.1.16). Catalysed by acetyl-CoA acyltransferase: fadA.
3-Oxo-OPC4-CoA <=> (+)-7-Isojasmonic acid CoA. (+)-7-Isojasmonic acid CoA + Acetyl-CoA <=> CoA + 3-Oxo-OPC4-CoA (R07899, EC 2.3.1.16). Catalysed by acetyl-CoA acyltransferase: fadA.
2-Oxoglutarate <=> L-Glutamate. L-Glutamate + NADP+ + H2O <=> 2-Oxoglutarate + Ammonia + NADPH + H+ (R00248, EC 1.4.1.13, 1.4.1.4). Catalysed by glutamate dehydrogenase (NADP+): AA098_24070; glutamate synthase (NADPH) large chain: gltB (AA098_01600); glutamate synthase (NADPH) small chain: AA098_01605.
D-Erythrose 4-phosphate + Glycerone phosphate <=> Sedoheptulose 1,7-bisphosphate. Sedoheptulose 1,7-bisphosphate <=> Glycerone phosphate + D-Erythrose 4-phosphate (R01829, EC 4.1.2.13). Catalysed by fructose-bisphosphate aldolase, class II: AA098_02195.
5'-Methylthioadenosine <=> 5-Methylthio-D-ribose. 5'-Methylthioadenosine + H2O <=> Adenine + 5-Methylthio-D-ribose (R01401, EC 3.2.2.9). Catalysed by adenosylhomocysteine nucleosidase: AA098_14110.
5'-Methylthioadenosine <=> S-Methyl-5-thio-D-ribose 1-phosphate. 5'-Methylthioadenosine + Orthophosphate <=> Adenine + S-Methyl-5-thio-D-ribose 1-phosphate (R01402, EC 2.4.2.28). Catalysed by purine-nucleoside/S-methyl-5'-thioadenosine phosphorylase / adenosine deaminase: AA098_24260.
S-Methyl-5-thio-D-ribose 1-phosphate <=> S-Methyl-5-thio-D-ribulose 1-phosphate (R04420, EC 5.3.1.23). Catalysed by methylthioribose-1-phosphate isomerase: AA098_07475.
1,2-Dihydroxy-5-(methylthio)pent-1-en-3-one <=> 4-Methylthio-2-oxobutanoic acid. 1,2-Dihydroxy-5-(methylthio)pent-1-en-3-one + Oxygen <=> 4-Methylthio-2-oxobutanoic acid + Formate (R07364, EC 1.13.11.54). Catalysed by 1,2-dihydroxy-3-keto-5-methylthiopentene dioxygenase: AA098_07810.
4-Methylthio-2-oxobutanoic acid <=> L-Methionine. 4-Methylthio-2-oxobutanoic acid + L-Glutamate <=> L-Methionine + 2-Oxoglutarate (R07396, EC 2.6.1.57). Catalysed by aromatic-amino-acid transaminase: AA098_08355, AA098_11795.
trans-Anhydromevalonate 5-phosphate <=> Isopentenyl phosphate. trans-Anhydromevalonate 5-phosphate <=> Isopentenyl phosphate + CO2 (R12895, EC 4.1.1.126). Catalysed by flavin prenyltransferase: AA098_24670.
Phosphoenolpyruvate <=> Pyruvate. ATP + Pyruvate <=> ADP + Phosphoenolpyruvate (R00200, EC 2.7.1.40). Catalysed by pyruvate kinase: AA098_05380.
2-Phosphoglycolate <=> Glycolate. 2-Phosphoglycolate + H2O <=> Glycolate + Orthophosphate (R01334, EC 3.1.3.18). Catalysed by phosphoglycolate phosphatase: AA098_08250, AA098_25505, AA098_27215.
Glycolate + Oxygen <=> Glyoxylate + Hydrogen peroxide (R00475, EC 1.1.3.15). Catalysed by glycolate dehydrogenase FAD-linked subunit: AA098_17240; glycolate dehydrogenase FAD-binding subunit: glcE (AA098_17245); glycolate dehydrogenase iron-sulfur subunit: glcF (AA098_17250).
Hydroxypyruvate <=> D-Glycerate. D-Glycerate + NADP+ <=> Hydroxypyruvate + NADPH + H+ (R01392, EC 1.1.1.79, 1.1.1.81). Catalysed by glyoxylate/hydroxypyruvate/2-ketogluconate reductase: AA098_04900; glyoxylate/hydroxypyruvate reductase: AA098_17975.
Uridine <=> alpha-D-Ribose 1-phosphate. Uridine + Orthophosphate <=> Uracil + alpha-D-Ribose 1-phosphate (R01876, EC 2.4.2.2). Catalysed by purine/pyrimidine-nucleoside phosphorylase: AA098_19425.
D-Ribulose 1-phosphate <=> Glycerone phosphate. D-Ribulose 1-phosphate <=> Glycerone phosphate + Glycolaldehyde (R12696, EC 4.1.2.17). Catalysed by L-fuculose-phosphate aldolase: AA098_08715.
Demethylmenaquinol <=> Menaquinol. Demethylmenaquinol + S-Adenosyl-L-methionine <=> Menaquinol + S-Adenosyl-L-homocysteine (R09736, EC 2.1.1.163). Catalysed by demethylmenaquinone methyltransferase / 2-methoxy-6-polyprenyl-1,4-benzoquinol methylase: ubiE.
Coproporphyrin III <=> Fe-coproporphyrin III. Fe-coproporphyrin III + 2 H+ <=> Coproporphyrin III + Fe2+ (R11329, EC 4.99.1.9). Catalysed by protoporphyrin/coproporphyrin ferrochelatase: AA098_23720.
Oxaloacetate <=> L-Aspartate. L-Aspartate + 2-Oxoglutarate <=> Oxaloacetate + L-Glutamate (R00355, EC 2.6.1.1). Catalysed by aspartate aminotransferase: AA098_14945, AA098_18635.
Pyruvate <=> L-Alanine. L-Alanine + 2-Oxoglutarate <=> Pyruvate + L-Glutamate (R00258, EC 2.6.1.2). Catalysed by alanine-synthesizing transaminase: AA098_08005.
N-Acetyl-L-citrulline <=> L-Citrulline. N-Acetyl-L-citrulline + H2O <=> Acetate + L-Citrulline (R09107, EC 3.5.1.16). Catalysed by acetylornithine deacetylase: AA098_01045, AA098_11900.
Anthraniloyl-CoA <=> 2-Methylquinolin-4-ol. Anthraniloyl-CoA + 2 Malonyl-CoA <=> 2-Methylquinolin-4-ol + 3 CO2 + 3 CoA (R12049, EC 2.3.1.-). Catalysed by acyl carrier protein: AA098_08290.
Indoleglycerol phosphate <=> Indole. Indoleglycerol phosphate <=> Indole + D-Glyceraldehyde 3-phosphate (R02340, EC 4.2.1.20). Catalysed by tryptophan synthase alpha chain: trpA; tryptophan synthase beta chain: AA098_27270.
Acetyl phosphate <=> Acetyl-CoA. Acetyl-CoA + Orthophosphate <=> CoA + Acetyl phosphate (R00230, EC 2.3.1.8). Catalysed by phosphate acetyltransferase: AA098_23570.
Acetate <=> Acetyl-CoA. ATP + Acetate + CoA <=> AMP + Diphosphate + Acetyl-CoA (R00235, EC 6.2.1.1). Catalysed by acetyl-CoA synthetase: AA098_04350, AA098_09545, AA098_20230.
5,10-Methylenetetrahydrofolate <=> 5-Methyltetrahydrofolate. 5-Methyltetrahydrofolate + NAD+ <=> 5,10-Methylenetetrahydrofolate + NADH + H+ (R07168, EC 1.5.1.54). Catalysed by methylenetetrahydrofolate reductase (NADH): AA098_02095, AA098_04710.
L-4-Hydroxyphenylglycine + L-Arginine + L-Serine <=> Nocardicin G. 5 ATP + 3 L-4-Hydroxyphenylglycine + L-Arginine + L-Serine + H2O <=> 5 AMP + 5 Diphosphate + Nocardicin G + L-4-Hydroxyphenylglycyl-L-arginine (R10880). Catalysed by MbtH protein: AA098_17480.
D-Glyceraldehyde 3-phosphate <=> 3-Phospho-D-glycerate. D-Glyceraldehyde 3-phosphate + NADP+ + H2O <=> 3-Phospho-D-glycerate + NADPH + H+ (R01058, EC 1.2.1.9). Catalysed by glyceraldehyde-3-phosphate dehydrogenase (NADP+): AA098_15510.
5-Aminopentanal <=> 5-Aminopentanoate. 5-Aminopentanal + NAD+ + H2O <=> 5-Aminopentanoate + NADH + H+ (R12215, EC 1.2.1.19). Catalysed by aminobutyraldehyde dehydrogenase: AA098_06005.
Thiamin monophosphate <=> Thiamine. Thiamin monophosphate + H2O <=> Thiamine + Orthophosphate (R02135, EC 3.1.3.100). Catalysed by ribosome biogenesis GTPase / thiamine phosphate phosphatase: AA098_02465.
L-Tryptophan <=> Tryptamine. L-Tryptophan <=> Tryptamine + CO2 (R00685, EC 4.1.1.105, 4.1.1.28). Catalysed by aromatic-L-amino-acid/L-tryptophan decarboxylase: AA098_11430.
2-trans,6-trans-Farnesal <=> Farnesoic acid. 2-trans,6-trans-Farnesal + NAD+ + H2O <=> Farnesoic acid + NADH + H+ (R08146, EC 1.2.1.3). Catalysed by aldehyde dehydrogenase (NAD+): AA098_17115.
L-Threonine <=> 2-Oxobutanoate. L-Threonine <=> 2-Oxobutanoate + Ammonia (R00996, EC 4.3.1.19). Catalysed by threonine dehydratase: AA098_01230, AA098_13910, AA098_15525; L-serine/L-threonine ammonia-lyase: AA098_12740.
S-Adenosyl-L-homocysteine <=> S-Ribosyl-L-homocysteine. S-Adenosyl-L-homocysteine + H2O <=> S-Ribosyl-L-homocysteine + Adenine (R00194, EC 3.2.2.9). Catalysed by adenosylhomocysteine nucleosidase: AA098_14110.
L-Cystathionine <=> L-Cysteine. L-Cystathionine + H2O <=> L-Cysteine + Ammonia + 2-Oxobutanoate (R01001, EC 4.4.1.1). Catalysed by cystathionine gamma-lyase: AA098_20770.
7,8-Dihydroneopterin 3'-triphosphate <=> 6-Pyruvoyltetrahydropterin. 7,8-Dihydroneopterin 3'-triphosphate <=> 6-Pyruvoyltetrahydropterin + Triphosphate (R04286, EC 4.2.3.12). Catalysed by 6-pyruvoyltetrahydropterin/6-carboxytetrahydropterin synthase: AA098_03725, AA098_10070.
L-Tyrosine <=> Tyramine. L-Tyrosine <=> Tyramine + CO2 (R00736, EC 4.1.1.28). Catalysed by aromatic-L-amino-acid/L-tryptophan decarboxylase: AA098_11430.
Ammonia <=> L-Glutamine. ATP + L-Glutamate + Ammonia <=> ADP + Orthophosphate + L-Glutamine (R00253, EC 6.3.1.2). Catalysed by glutamine synthetase: AA098_00485, AA098_01055, AA098_01065, glnA (AA098_01740), AA098_09370, AA098_13695, AA098_17865, AA098_20055, AA098_20530.
(2R)-3-Sulfolactate <=> 3-Sulfopyruvate. (2R)-3-Sulfolactate + NAD+ <=> 3-Sulfopyruvate + NADH + H+ (R07136, EC 1.1.1.37). Catalysed by malate dehydrogenase: AA098_24115.
L-Aspartate 4-semialdehyde <=> L-2,4-Diaminobutanoate. L-Glutamate + L-Aspartate 4-semialdehyde <=> 2-Oxoglutarate + L-2,4-Diaminobutanoate (R06977, EC 2.6.1.76). Catalysed by diaminobutyrate-2-oxoglutarate transaminase: AA098_19320.
Propanoyl-CoA <=> Propenoyl-CoA. Electron-transferring flavoprotein + Propanoyl-CoA <=> Reduced electron-transferring flavoprotein + Propenoyl-CoA (R04432, EC 1.3.8.1). Catalysed by butyryl-CoA dehydrogenase: AA098_09560.
3-Oxopropanoate <=> Acetyl-CoA. 3-Oxopropanoate + CoA + NAD+ <=> Acetyl-CoA + CO2 + NADH + H+ (R00705, EC 1.2.1.18, 1.2.1.27). Catalysed by malonate-semialdehyde dehydrogenase (acetylating) / methylmalonate-semialdehyde dehydrogenase: AA098_04555, AA098_24425.
3-Oxopropanoate <=> Acetyl-CoA. 3-Oxopropanoate + CoA + NADP+ <=> Acetyl-CoA + CO2 + NADPH + H+ (R00706, EC 1.2.1.18). Catalysed by malonate-semialdehyde dehydrogenase (acetylating) / methylmalonate-semialdehyde dehydrogenase: AA098_04555, AA098_24425.
Acetoacetate <=> (R)-3-Hydroxybutanoate. (R)-3-Hydroxybutanoate + NAD+ <=> Acetoacetate + NADH + H+ (R01361, EC 1.1.1.30). Catalysed by 3-hydroxybutyrate dehydrogenase: AA098_13170.
1-Dephospho-KDO2-lipid A <=> 1-PEtN-KDO2-lipid A. Phosphatidylethanolamine + 1-Dephospho-KDO2-lipid A <=> Diacylglycerol + 1-PEtN-KDO2-lipid A (R12202, EC 2.7.8.43). Catalysed by lipid A ethanolaminephosphotransferase: AA098_20755, AA098_27575.
(Z)-3-Peroxyaminoacrylate <=> Aminoacrylate (R09982). Catalysed by aminoacrylate peracid reductase: AA098_04105, AA098_21270, AA098_21440.
3-Aminopropanal <=> beta-Alanine. 3-Aminopropanal + NAD+ + H2O <=> beta-Alanine + NADH + H+ (R00904, EC 1.2.1.3). Catalysed by aldehyde dehydrogenase (NAD+): AA098_17115.
8-Amino-7-(carboxyamino)nonanoate <=> Dethiobiotin. 8-Amino-7-(carboxyamino)nonanoate + ATP <=> Dethiobiotin + ADP + Orthophosphate (R12934, EC 6.3.3.3). Catalysed by dethiobiotin synthetase: AA098_25750.
CDP-4-dehydro-6-deoxy-D-glucose <=> CDP-4-dehydro-3,6-dideoxy-D-glucose. CDP-4-dehydro-3,6-dideoxy-D-glucose + NAD+ + H2O <=> CDP-4-dehydro-6-deoxy-D-glucose + NADH + H+ (R03391, EC 1.17.1.1). Catalysed by CDP-4-dehydro-6-deoxyglucose reductase, E3: AA098_00910.
CDP-4-dehydro-6-deoxy-D-glucose <=> CDP-4-dehydro-3,6-dideoxy-D-glucose. CDP-4-dehydro-3,6-dideoxy-D-glucose + NADP+ + H2O <=> CDP-4-dehydro-6-deoxy-D-glucose + NADPH + H+ (R03392, EC 1.17.1.1). Catalysed by CDP-4-dehydro-6-deoxyglucose reductase, E3: AA098_00910.
1D-myo-Inositol 3-phosphate <=> myo-Inositol. 1D-myo-Inositol 3-phosphate + H2O <=> myo-Inositol + Orthophosphate (R01187, EC 3.1.3.25). Catalysed by myo-inositol-1(or 4)-monophosphatase: AA098_23255.
5-Hydroxy-L-tryptophan <=> Serotonin. 5-Hydroxy-L-tryptophan <=> Serotonin + CO2 (R02701, EC 4.1.1.28). Catalysed by aromatic-L-amino-acid/L-tryptophan decarboxylase: AA098_11430.
3,4-Dihydroxy-L-phenylalanine <=> Dopamine. 3,4-Dihydroxy-L-phenylalanine <=> Dopamine + CO2 (R02080, EC 4.1.1.28). Catalysed by aromatic-L-amino-acid/L-tryptophan decarboxylase: AA098_11430.
(S)-Malate <=> Pyruvate + CO2. (S)-Malate + NADP+ <=> Pyruvate + CO2 + NADPH + H+ (R00216, EC 1.1.1.40). Catalysed by malate dehydrogenase (oxaloacetate-decarboxylating)(NADP+): AA098_01555.
sn-Glycerol 3-phosphate <=> 1-Acyl-sn-glycerol 3-phosphate. sn-Glycerol 3-phosphate + Acyl-CoA <=> 1-Acyl-sn-glycerol 3-phosphate + CoA (R00851, EC 2.3.1.15). Catalysed by glycerol-3-phosphate O-acyltransferase: AA098_06200.
1-Acyl-sn-glycerol 3-phosphate <=> Phosphatidate. Phosphatidate + CoA <=> 1-Acyl-sn-glycerol 3-phosphate + Acyl-CoA (R02241, EC 2.3.1.51). Catalysed by 1-acyl-sn-glycerol-3-phosphate acyltransferase: AA098_07875, AA098_27395.
(S)-1-Pyrroline-5-carboxylate <=> L-Proline. L-Proline + NAD+ <=> (S)-1-Pyrroline-5-carboxylate + NADH + H+ (R01248, EC 1.5.1.2). Catalysed by pyrroline-5-carboxylate reductase: AA098_01505.
N6-Hydroxy-L-lysine <=> N6-Acetyl-N6-hydroxy-L-lysine. Acetyl-CoA + N6-Hydroxy-L-lysine <=> CoA + N6-Acetyl-N6-hydroxy-L-lysine (R03168, EC 2.3.1.102). Catalysed by acetyl CoA:N6-hydroxylysine acetyl transferase: AA098_19110.
alpha-Carotene <=> Zeinoxanthin. alpha-Carotene + 2 Reduced ferredoxin + H+ + Oxygen <=> Zeinoxanthin + 2 Oxidized ferredoxin + H2O (R07530, EC 1.14.15.24). Catalysed by beta-carotene 3-hydroxylase: AA098_14060.
Canthaxanthin <=> Phoenicoxanthin. Canthaxanthin + 2 Reduced ferredoxin + H+ + Oxygen <=> Phoenicoxanthin + 2 Oxidized ferredoxin + H2O (R07568, EC 1.14.15.24). Catalysed by beta-carotene 3-hydroxylase: AA098_14060.
Phoenicoxanthin <=> Astaxanthin. Phoenicoxanthin + 2 Reduced ferredoxin + H+ + Oxygen <=> Astaxanthin + 2 Oxidized ferredoxin + H2O (R07572, EC 1.14.15.24). Catalysed by beta-carotene 3-hydroxylase: AA098_14060.
Prephenate <=> 3-(4-Hydroxyphenyl)pyruvate. Prephenate + NAD+ <=> 3-(4-Hydroxyphenyl)pyruvate + CO2 + NADH + H+ (R01728, EC 1.3.1.12). Catalysed by cyclohexadieny/prephenate dehydrogenase / 3-phosphoshikimate 1-carboxyvinyltransferase: AA098_07495.
4-Aminobutanoate <=> Succinate semialdehyde. 4-Aminobutanoate + 2-Oxoglutarate <=> Succinate semialdehyde + L-Glutamate (R01648, EC 2.6.1.19). Catalysed by 5-aminovalerate/4-aminobutyrate aminotransferase: AA098_26560.
Succinate semialdehyde <=> Succinate. Succinate semialdehyde + NAD+ + H2O <=> Succinate + NADH + H+ (R00713, EC 1.2.1.16, 1.2.1.24). Catalysed by succinate-semialdehyde dehydrogenase / glutarate-semialdehyde dehydrogenase: gabD; succinate-semialdehyde dehydrogenase: AA098_13710.
Succinate semialdehyde <=> Succinate. Succinate semialdehyde + NADP+ + H2O <=> Succinate + NADPH + H+ (R00714, EC 1.2.1.16, 1.2.1.79). Catalysed by succinate-semialdehyde dehydrogenase / glutarate-semialdehyde dehydrogenase: gabD; succinate-semialdehyde dehydrogenase: AA098_13710.
L-Ornithine <=> D-Ornithine (R00672, EC 5.1.1.10). Catalysed by amino-acid racemase: AA098_17125.
L-Arogenate <=> L-Phenylalanine. L-Arogenate <=> L-Phenylalanine + H2O + CO2 (R00691, EC 4.2.1.51). Catalysed by chorismate mutase / prephenate dehydratase: AA098_07490.
L-Ornithine <=> Putrescine. L-Ornithine <=> Putrescine + CO2 (R00670, EC 4.1.1.17). Catalysed by ornithine decarboxylase: AA098_23125.
Nitrite <=> Ammonia. Ammonia + 3 NAD+ + 2 H2O <=> Nitrite + 3 NADH + 3 H+ (R00787, EC 1.7.1.15). Catalysed by nitrite reductase (NADH) large subunit: AA098_06845; nitrite reductase (NADH) small subunit: AA098_06850.
D-Arginine <=> 5-Guanidino-2-oxopentanoate. D-Arginine + Acceptor + H2O <=> 5-Guanidino-2-oxopentanoate + Ammonia + Reduced acceptor (R11018, EC 1.4.99.6). Catalysed by D-arginine dehydrogenase: AA098_09735.
Hexadecanoic acid <=> Palmitoyl-CoA. ATP + Hexadecanoic acid + CoA <=> AMP + Palmitoyl-CoA + Diphosphate (R01280, EC 6.2.1.3). Catalysed by long-chain-fatty-acid---CoA ligase: AA098_00100, AA098_20540, AA098_20545.
Ubiquinone + NADH + H+ => Ubiquinol + NAD+. Ubiquinone + NADH + H+ + 4 H+ <=> Ubiquinol + NAD+ + 4 H+ (R11945, EC 7.1.1.2). Catalysed by NADH-quinone oxidoreductase subunit B: AA098_18785; NADH-quinone oxidoreductase subunit E: AA098_18795; NADH-quinone oxidoreductase subunit F: AA098_18800; NADH-quinone oxidoreductase subunit G: AA098_18805; NADH-quinone oxidoreductase subunit H: AA098_18810; NADH-quinone oxidoreductase subunit I: AA098_18815; NADH-quinone oxidoreductase subunit J: AA098_18820; NADH-quinone oxidoreductase subunit K: AA098_18825; NADH-quinone oxidoreductase subunit L: AA098_18830; NADH-quinone oxidoreductase subunit M: AA098_18835; NADH-quinone oxidoreductase subunit N: AA098_18840; NADH-quinone oxidoreductase subunit C/D: AA098_18790.
D-Ribose 5-phosphate <=> 5-Phospho-alpha-D-ribose 1-diphosphate. ATP + D-Ribose 5-phosphate <=> AMP + 5-Phospho-alpha-D-ribose 1-diphosphate (R01049, EC 2.7.6.1). Catalysed by ribose-phosphate pyrophosphokinase: AA098_16090, AA098_23805.
Thiosulfate <=> Sulfate. Thiosulfate + 5 H2O + 8 Ferricytochrome c <=> 2 Sulfate + 8 Ferrocytochrome c + 10 H+ (R10151). Catalysed by sulfur-oxidizing protein SoxY: AA098_16455.
2-Oxoadipate <=> Glutaryl-CoA. 2-Oxoadipate + CoA + NAD+ <=> Glutaryl-CoA + CO2 + NADH + H+ (R01933, EC 1.2.1.-). Catalysed by dihydrolipoyl dehydrogenase: AA098_00150, AA098_19185, AA098_20080; 2-oxoglutarate dehydrogenase E2 component (dihydrolipoamide succinyltransferase): AA098_19190.
3-Dehydroshikimate <=> 3,4-Dihydroxybenzoate. 3-Dehydroshikimate <=> 3,4-Dihydroxybenzoate + H2O (R01627, EC 4.2.1.118). Catalysed by 3-dehydroshikimate dehydratase: AA098_11440.
Malonyl-[acyl-carrier protein] + Hexadecanoyl-[acp] <=> 3-Oxostearoyl-[acp]. Hexadecanoyl-[acp] + Malonyl-[acyl-carrier protein] <=> 3-Oxostearoyl-[acp] + Acyl-carrier protein + CO2 (R07762, EC 2.3.1.179, 2.3.1.41). Catalysed by 3-oxoacyl-[acyl-carrier-protein] synthase I: AA098_19055; 3-oxoacyl-[acyl-carrier-protein] synthase II: AA098_08295.
3-Oxostearoyl-[acp] <=> (3R)-3-Hydroxyoctadecanoyl-[acyl-carrier protein]. 3-Oxostearoyl-[acp] + NADPH + H+ <=> (3R)-3-Hydroxyoctadecanoyl-[acyl-carrier protein] + NADP+ (R07763, EC 1.1.1.100). Catalysed by 3-oxoacyl-[acyl-carrier protein] reductase: AA098_07910, fabG, AA098_11360, AA098_15910, AA098_18020.
(3R)-3-Hydroxyoctadecanoyl-[acyl-carrier protein] <=> (2E)-Octadecenoyl-[acp]. (3R)-3-Hydroxyoctadecanoyl-[acyl-carrier protein] <=> (2E)-Octadecenoyl-[acp] + H2O (R07764, EC 2.3.1.-, 4.2.1.-). Catalysed by 3-hydroxyacyl-[acyl-carrier-protein] dehydratase: AA098_06330.
Retinol <=> Retinal. Retinol + NAD+ <=> Retinal + NADH + H+ (R02124, EC 1.1.1.1). Catalysed by S-(hydroxymethyl)glutathione dehydrogenase / alcohol dehydrogenase: AA098_06395; alcohol dehydrogenase, propanol-preferring: adhP (AA098_17625).
Links beta-Carotene and Zeaxanthin. beta-Carotene + 4 Reduced ferredoxin + 2 H+ + 2 Oxygen <=> Zeaxanthin + 4 Oxidized ferredoxin + 2 H2O (R09747, EC 1.14.15.24). Catalysed by beta-carotene 3-hydroxylase: AA098_14060.
CoA <=> Acyl-carrier protein. CoA + Apo-[acyl-carrier protein] <=> Adenosine 3',5'-bisphosphate + Acyl-carrier protein (R01625, EC 2.7.8.7). Catalysed by enterobactin synthetase component D / holo-[acyl-carrier protein] synthase: AA098_21205.
Acyl-carrier protein <=> Pantetheine 4'-phosphate. Acyl-carrier protein + H2O <=> Pantetheine 4'-phosphate + Apo-[acyl-carrier protein] (R01623, EC 3.1.4.14). Catalysed by acyl carrier protein phosphodiesterase: AA098_22810.
Pantetheine 4'-phosphate <=> Dephospho-CoA. Dephospho-CoA + H2O <=> Pantetheine 4'-phosphate + AMP (R03036, EC 3.6.1.9). Catalysed by nucleoside triphosphate diphosphatase: AA098_06590.
Acetoacetyl-CoA <=> Acetoacetate. Succinyl-CoA + Acetoacetate <=> Succinate + Acetoacetyl-CoA (R00410, EC 2.8.3.5). Catalysed by 3-oxoacid CoA-transferase subunit A: AA098_13560; 3-oxoacid CoA-transferase subunit B: AA098_13565.
Acetoacetyl-CoA <=> Acetoacetate. ATP + Acetoacetate + CoA <=> AMP + Diphosphate + Acetoacetyl-CoA (R01357, EC 6.2.1.16). Catalysed by acetoacetyl-CoA synthetase: AA098_13160.
Acetoacetyl-CoA <=> (S)-3-Hydroxybutanoyl-CoA. (S)-3-Hydroxybutanoyl-CoA + NADP+ <=> Acetoacetyl-CoA + NADPH + H+ (R01976, EC 1.1.1.157). Catalysed by 3-hydroxybutyryl-CoA dehydrogenase: AA098_14255, AA098_17290.
(S)-3-Hydroxybutanoyl-CoA <=> (R)-3-Hydroxybutanoyl-CoA (R03276, EC 5.1.2.3). Catalysed by 3-hydroxyacyl-CoA dehydrogenase / enoyl-CoA hydratase / 3-hydroxybutyryl-CoA epimerase / enoyl-CoA isomerase: fadB.
(R)-3-Hydroxybutanoyl-CoA <=> Poly-beta-hydroxybutyrate. n (R)-3-Hydroxybutanoyl-CoA <=> Poly-beta-hydroxybutyrate + n CoA (R04254, EC 2.3.1.304). Catalysed by poly[(R)-3-hydroxyalkanoate] polymerase subunit PhaC: AA098_01940, AA098_01950.
Crotonoyl-CoA <=> Butanoyl-CoA. Butanoyl-CoA + NAD+ <=> Crotonoyl-CoA + NADH + H+ (R01171, EC 1.3.1.44). Catalysed by enoyl-[acyl-carrier protein] reductase / trans-2-enoyl-CoA reductase (NAD+): AA098_04725.
3-Oxopropanoate <=> beta-Alanine. L-Alanine + 3-Oxopropanoate <=> Pyruvate + beta-Alanine (R00907, EC 2.6.1.18). Catalysed by beta-alanine--pyruvate transaminase: AA098_24430.
Propanoyl-CoA <=> Propanoyl phosphate. Propanoyl-CoA + Orthophosphate <=> Propanoyl phosphate + CoA (R00921, EC 2.3.1.8). Catalysed by phosphate acetyltransferase: AA098_23570.
Propanoyl-CoA <=> 2-Methylacetoacetyl-CoA. Propanoyl-CoA + Acetyl-CoA <=> CoA + 2-Methylacetoacetyl-CoA (R00927, EC 2.3.1.16). Catalysed by acetyl-CoA acyltransferase: fadA.
Propanoyl-CoA <=> Enzyme N6-(S-propyldihydrolipoyl)lysine. Propanoyl-CoA + Enzyme N6-(dihydrolipoyl)lysine <=> CoA + Enzyme N6-(S-propyldihydrolipoyl)lysine (R10998, EC 2.3.1.168). Catalysed by 2-oxoisovalerate dehydrogenase E2 component (dihydrolipoyl transacylase): AA098_20075.
2-Chloro-3-oxoadipate <=> 2,5-Dichloro-4-oxohex-2-enedioate. 2,5-Dichloro-4-oxohex-2-enedioate + 2 NADH + 2 H+ <=> 2-Chloro-3-oxoadipate + Hydrochloric acid + 2 NAD+ (R06848, EC 1.3.1.32). Catalysed by maleylacetate reductase: AA098_18100.
Fumarate <=> L-Aspartate. L-Aspartate <=> Fumarate + Ammonia (R00490, EC 4.3.1.1). Catalysed by aspartate ammonia-lyase: aspA (AA098_00285).
L-Glutamate <=> L-Glutamine. L-Glutamine + H2O <=> L-Glutamate + Ammonia (R00256, EC 3.5.1.2, 3.5.1.38, 6.3.5.5). Catalysed by glutaminase: AA098_11280; carbamoyl-phosphate synthase large subunit: carB; carbamoyl-phosphate synthase small subunit: AA098_04225; glutamin-(asparagin-)ase: AA098_11080.
2-Oxoglutaramate <=> 2-Oxoglutarate. 2-Oxoglutaramate + H2O <=> 2-Oxoglutarate + Ammonia (R00269, EC 3.5.1.3). Catalysed by omega-amidase: AA098_23150.
L-Glutamate <=> D-Glutamate (R00260, EC 5.1.1.3). Catalysed by glutamate racemase: AA098_23760.
2-Oxoglutarate <=> L-Glutamate. 2 L-Glutamate + NADP+ <=> L-Glutamine + 2-Oxoglutarate + NADPH + H+ (R00114, EC 1.4.1.13). Catalysed by glutamate synthase (NADPH) large chain: gltB; glutamate synthase (NADPH) small chain: AA098_01605.
L-Glutamate <=> (S)-1-Pyrroline-5-carboxylate. (S)-1-Pyrroline-5-carboxylate + NAD+ + 2 H2O <=> L-Glutamate + NADH + H+ (R00707, EC 1.2.1.88). Catalysed by RHH-type transcriptional regulator, proline utilization regulon repressor / proline dehydrogenase / delta 1-pyrroline-5-carboxylate dehydrogenase: putA.
2-Oxoglutarate <=> L-Glutamate. L-Glutamate + NAD+ + H2O <=> 2-Oxoglutarate + Ammonia + NADH + H+ (R00243, EC 1.4.1.2). Catalysed by glutamate dehydrogenase: AA098_08855.
Glyoxylate <=> Glycolate. Glycolate + NADP+ <=> Glyoxylate + NADPH + H+ (R00465, EC 1.1.1.79). Catalysed by glyoxylate/hydroxypyruvate/2-ketogluconate reductase: AA098_04900; glyoxylate/hydroxypyruvate reductase: AA098_17975.
(4R)-4-Hydroxy-2-oxoglutarate <=> L-erythro-4-Hydroxyglutamate. L-erythro-4-Hydroxyglutamate + 2-Oxoglutarate <=> (4R)-4-Hydroxy-2-oxoglutarate + L-Glutamate (R05052, EC 2.6.1.1). Catalysed by aspartate aminotransferase: AA098_14945, AA098_18635.
L-erythro-4-Hydroxyglutamate <=> L-1-Pyrroline-3-hydroxy-5-carboxylate. L-1-Pyrroline-3-hydroxy-5-carboxylate + NAD+ + 2 H2O <=> L-erythro-4-Hydroxyglutamate + NADH + H+ (R04444, EC 1.2.1.88). Catalysed by RHH-type transcriptional regulator, proline utilization regulon repressor / proline dehydrogenase / delta 1-pyrroline-5-carboxylate dehydrogenase: putA.
L-erythro-4-Hydroxyglutamate <=> L-1-Pyrroline-3-hydroxy-5-carboxylate. L-1-Pyrroline-3-hydroxy-5-carboxylate + NADP+ + 2 H2O <=> L-erythro-4-Hydroxyglutamate + NADPH + H+ (R04445, EC 1.2.1.88). Catalysed by RHH-type transcriptional regulator, proline utilization regulon repressor / proline dehydrogenase / delta 1-pyrroline-5-carboxylate dehydrogenase: putA.
L-erythro-4-Hydroxyglutamate <=> L-4-Hydroxyglutamate semialdehyde. L-erythro-4-Hydroxyglutamate + NADH + H+ <=> L-4-Hydroxyglutamate semialdehyde + NAD+ + H2O (R05051, EC 1.2.1.88). Catalysed by RHH-type transcriptional regulator, proline utilization regulon repressor / proline dehydrogenase / delta 1-pyrroline-5-carboxylate dehydrogenase: putA.
Glyoxylate <=> Glycolate. Glycolate + Acceptor <=> Glyoxylate + Reduced acceptor (R00476, EC 1.1.99.14). Catalysed by glycolate dehydrogenase FAD-linked subunit: AA098_17240; glycolate dehydrogenase FAD-binding subunit: glcE; glycolate dehydrogenase iron-sulfur subunit: glcF.
Pyridoxine <=> Pyridoxine phosphate. ATP + Pyridoxine <=> ADP + Pyridoxine phosphate (R01909, EC 2.7.1.35). Catalysed by pyridoxine kinase: AA098_00195.
Glycine <=> L-Threonine. L-Threonine <=> Glycine + Acetaldehyde (R00751, EC 4.1.2.48). Catalysed by threonine aldolase: AA098_25985.
Ammonia <=> Carbamoyl phosphate. ATP + Ammonia + HCO3- <=> ADP + Carbamoyl phosphate + H2O (R00150, EC 2.7.2.2). Catalysed by carbamate kinase: AA098_22435.
Oxaloacetate <=> Pyruvate. Oxaloacetate <=> Pyruvate + CO2 (R00217, EC 4.1.1.112). Catalysed by oxaloacetate decarboxylase: AA098_05515, AA098_09325.
Pyruvate <=> (S)-Lactate. (S)-Lactate + 2 Ferricytochrome c <=> Pyruvate + 2 Ferrocytochrome c + 2 H+ (R00196, EC 1.1.2.3). Catalysed by L-lactate dehydrogenase (cytochrome): lldD (AA098_04155).
Acetate <=> Acetyl adenylate. ATP + Acetate <=> Diphosphate + Acetyl adenylate (R00316, EC 6.2.1.1). Catalysed by acetyl-CoA synthetase: AA098_04350, AA098_09545, AA098_20230.
Acetyl adenylate <=> Acetyl-CoA. Acetyl adenylate + CoA <=> AMP + Acetyl-CoA (R00236, EC 6.2.1.1). Catalysed by acetyl-CoA synthetase: AA098_04350, AA098_09545, AA098_20230.
Acetaldehyde <=> Acetate. Acetaldehyde + NAD+ + H2O <=> Acetate + NADH + H+ (R00710, EC 1.2.1.3). Catalysed by aldehyde dehydrogenase (NAD+): AA098_17115.
Acetaldehyde <=> Acetate. Acetaldehyde + NADP+ + H2O <=> Acetate + NADPH + H+ (R00711, EC 1.2.1.-). Catalysed by aldehyde dehydrogenase: AA098_16440, AA098_24685.
